Phosphate and sulfur in Bacillus timonensis MM10403188
Subsystem of EMBL GEMs Bacillus timonensis MM10403188, a genome-scale metabolic model of Bacillus timonensis MM10403188. It holds 4 reactions and 2 genes.
The model file names no subsystems; reactions are grouped by the subsystem or pathway that their identifiers have in BiGG, VMH, KEGG or MetaCyc, so a group may be only a fragment of its pathway.

- Methanesulfonate + O2 + Flavin mononucleotide reduced => Formaldehyde + FMN + H+ + H2O + Sulfite in the cytosol. FmnRD dependent monooxygenase  methanesulfonate, encoded by WP_010677630.1.
- 4 H+ + 3 NADPH + Sulfite => 3 H2O + Hydrogen sulfide + 3 NADP+ in the cytosol. Sulfite reductase  NADPH2 (EC 1.8.1.2), encoded by WP_010677620.1.
- O2 + Flavin mononucleotide reduced + Hexanesulfonate => FMN + H+ + H2O + Sulfite + Hexanal in the cytosol. FMN dependent monooxygenase  hexanesulfonate, encoded by WP_010677630.1.
- O2 + Taurine + Flavin mononucleotide reduced => FMN + H+ + H2O + Sulfite + Aminoacetaldehyde in the cytosol. FMN dependent monooxygenase  taurine, encoded by WP_010677630.1.

Genes: WP_010677630.1, WP_010677620.1